AGORA2 Acinetobacter lwoffii NIPH 715: Sphingolipid metabolism
Organism: Acinetobacter lwoffii NIPH 715
3 reactions and 1 gene.

1. Phosphatidate Phosphatase, EC 3.1.3.4
   ceramide 1-phosphate(2-) + H2O → N-acylsphingosine + phosphate  (cytosol)
   Genes: WP_004730399.1

2. Phosphatidate Phosphatase, EC 3.1.3.4
   H2O + sphingosine 1-phosphate(1-) → phosphate + sphingosine(1+)  (cytosol)
   Genes: WP_004730399.1

3. 3-Sn-Phosphatidate Phosphohydrolase Sphingolipid Metabolism, EC 3.1.3.4
   H2O + (2S,3R)-2-azaniumyl-3-hydroxyoctadecyl phosphate → phosphate + sphinganine(1+)  (cytosol)
   Genes: WP_004730399.1